Methylococcus_capsulatus_str._Bath_SEED_model (yw595/SEED): Glycolysis and Gluconeogenesis
Organism: Methylococcus capsulatus str. Bath
5 reactions and 5 genes.

1. 2-Phospho-D-glycerate 2,3-phosphomutase, EC 5.4.2.4
   2-Phospho-D-glycerate ⇌ 3-Phosphoglycerate  (cytosol)
   Genes: peg.1479

2. ATP:3-phospho-D-glycerate 1-phosphotransferase, EC 2.7.2.3
   ATP + H+ + 3-Phosphoglycerate ⇌ ADP + 1,3-Bisphospho-D-glycerate  (cytosol)
   Genes: peg.1972

3. D-Glyceraldehyde-3-phosphate:NAD+ oxidoreductase(phosphorylating), EC 1.2.1.13
   NAD + Phosphate + Glyceraldehyde3-phosphate ⇌ NADH + 1,3-Bisphospho-D-glycerate  (cytosol)
   Genes: peg.2528

4. D-Glyceraldehyde-3-phosphate:NADP+ oxidoreductase(phosphorylating), EC 1.2.1.12
   NADPH + 1,3-Bisphospho-D-glycerate → NADP + Phosphate + Glyceraldehyde3-phosphate  (cytosol)
   Genes: peg.2528

5. 2-Phospho-D-glycerate hydro-lyase, EC 4.2.1.11
   2-Phospho-D-glycerate ⇌ H2O + Phosphoenolpyruvate  (cytosol)
   Genes: (peg.1818) or (peg.2451)

Genes: peg.2528, peg.1479, peg.1818, peg.2451, peg.1972